One subsystem of iSFV_1184 (pascalaldo/bigg_models_data), a genome-scale metabolic model of an organism or community that the file does not name: 15 reactions and 8 genes.

- 2 Undecaprenyl-diphospho-N-acetylmuramoyl-(N-acetylglucosamine)-L-ala-D-glu-meso-2,6-diaminopimeloyl-D-ala-D-ala [cytosol] => 2 Undecaprenyl diphosphate [cytosol] + two linked disacharide pentapeptide murein units (uncrosslinked, middle of chain) [periplasm] + 2 H+ [cytosol]. murein polymerizing transglycosylase, encoded by (SFV_3401 and SFV_1091) or (SFV_0134 and SFV_1091) or (SFV_1091 and SFV_2566).
- two linked disacharide pentapeptide murein units (uncrosslinked, middle of chain) => two disacharide linked murein units, pentapeptide crosslinked tetrapeptide (A2pm->D-ala) (middle of chain) + D-Alanine in the periplasm. murein crosslinking transpeptidase 1A:(A2pm->D-ala) (periplasm), encoded by SFV_0077 or SFV_0691 or SFV_0134 or SFV_3401.
- two disacharide linked murein units, pentapeptide crosslinked tetrapeptide (A2pm->D-ala) (middle of chain) + H2O => D-Alanine + two disacharide linked murein units, tetrapeptide corsslinked tetrapeptide (A2pm->D-ala) (middle of chain) in the periplasm. murein D,D-carboxypeptidase (murein5px4p) (periplasm) (EC 3.4.16.4), encoded by SFV_0694 or SFV_3212.
- two disacharide linked murein units, pentapeptide crosslinked tetrapeptide (A2pm->D-ala) (middle of chain) + H2O => D-Alanyl-D-alanine + two disacharide linked murein units, tripeptide crosslinked tetrapeptide (A2pm->D-ala) (middle of chain) in the periplasm. murein L,D-carboxypeptidase (murein5px4p) (periplasm) (EC 3.4.17.13), no gene assigned.
- two linked disacharide pentapeptide murein units (uncrosslinked, middle of chain) => two disacharide linked murein units, pentapeptide corsslinked tripeptide (A2pm->A2pm) (middle of chain) + D-Alanyl-D-alanine in the periplasm. murein crosslinking transpeptidase 1B:(A2pm->A2pm) (periplasm), encoded by SFV_0134 or SFV_3401.
- H2O + two disacharide linked murein units, pentapeptide corsslinked tripeptide (A2pm->A2pm) (middle of chain) => D-Alanyl-D-alanine + two disacharide linked murein units, tripeptide crosslinked tripeptide (A2pm->A2pm) (middle of chain) in the periplasm. murein L,D-carboxypeptidase (murein5px3p) (periplasm) (EC 3.4.17.13), no gene assigned.
- two linked disacharide pentapeptide murein units (uncrosslinked, middle of chain) + H2O => D-Alanine + two linked disacharide pentapeptide and tetrapeptide murein units (uncrosslinked, middle of chain) in the periplasm. murein D,D-carboxypeptidase (murein5p5p) (periplasm) (EC 3.4.16.4), encoded by SFV_0694 or SFV_3212.
- H2O + two linked disacharide pentapeptide and tetrapeptide murein units (uncrosslinked, middle of chain) => D-Alanine + two linked disacharide tetrapeptide murein units (uncrosslinked, middle of chain) in the periplasm. murein D,D-carboxypeptidase (murein5p4p) (periplasm) (EC 3.4.16.4), encoded by SFV_0694 or SFV_3212.
- two linked disacharide tetrapeptide murein units (uncrosslinked, middle of chain) + H2O => two linked disacharide tetrapeptide and tripeptide murein units (uncrosslinked, middle of chain) + D-Alanine in the periplasm. murein L,D-carboxypeptidase (murein4p4p) (periplasm) (EC 3.4.17.13), no gene assigned.
- two linked disacharide tetrapeptide and tripeptide murein units (uncrosslinked, middle of chain) + H2O => D-Alanine + two linked disacharide tripeptide murein units (uncrosslinked, middle of chain) in the periplasm. murein L,D-carboxypeptidase (murein4p3p) (periplasm) (EC 3.4.17.13), no gene assigned.
- two linked disacharide pentapeptide murein units (uncrosslinked, middle of chain) + H2O => D-Alanyl-D-alanine + two linked disacharide pentapeptide and tripeptide murein units (uncrosslinked, middle of chain) in the periplasm. murein L,D-carboxypeptidase (murein5p5p) (periplasm) (EC 3.4.17.13), no gene assigned.
- H2O + two linked disacharide pentapeptide and tripeptide murein units (uncrosslinked, middle of chain) => two linked disacharide tetrapeptide and tripeptide murein units (uncrosslinked, middle of chain) + D-Alanine in the periplasm. murein D,D-carboxypeptidase (murein5p3p) (periplasm) (EC 3.4.16.4), encoded by SFV_0694 or SFV_3212.
- two linked disacharide pentapeptide murein units (uncrosslinked, middle of chain) [periplasm] + Undecaprenyl-diphospho-N-acetylmuramoyl-(N-acetylglucosamine)-L-ala-D-glu-meso-2,6-diaminopimeloyl-D-ala-D-ala [cytosol] => Undecaprenyl diphosphate [cytosol] + H+ [cytosol] + three linked disacharide pentapeptide murein units (uncrosslinked, middle of chain) [periplasm]. murein polymerizing transglycosylase 2 (three linked units), encoded by (SFV_3401 and SFV_1091) or (SFV_0134 and SFV_1091) or (SFV_1091 and SFV_2566).
- three linked disacharide pentapeptide murein units (uncrosslinked, middle of chain) => three disacharide linked murein units (pentapeptide crosslinked tetrapeptide (A2pm->D-ala) tetrapeptide corsslinked tetrapeptide (A2pm->D-ala)) (middle of chain) + 2 D-Alanine in the periplasm. murein crosslinking transpeptidase 1A:(A2pm->D-ala) (periplasm), encoded by SFV_0077 or SFV_0691 or SFV_3401 or SFV_0134.
- three disacharide linked murein units (pentapeptide crosslinked tetrapeptide (A2pm->D-ala) tetrapeptide corsslinked tetrapeptide (A2pm->D-ala)) (middle of chain) + H2O => D-Alanine + three disacharide linked murein units (tetrapeptide crosslinked tetrapeptide (A2pm->D-ala) & tetrapeptide corsslinked tetrapeptide (A2pm->D-ala)) (middle of chain) in the periplasm. murein D,D-carboxypeptidase (murein5px4px4p) (periplasm) (EC 3.4.16.4), encoded by SFV_0694 or SFV_3212.

Genes: SFV_0077, SFV_0691, SFV_0134, SFV_3401, SFV_0694, SFV_3212, SFV_1091, SFV_2566

Subsystem: Murein Biosynthesis